A KEGG organism pathway
Organism: Carnobacterium sp. PL17GRE32 (Prokaryotes > Bacteria > Bacilli > Carnobacterium)
Derived from the reference map by orthology, which does not show that the pathway is active here.

## Reaction sequence 1 (genes listed for only part of it)
1. L-Aspartate => 4-Phospho-L-aspartate. ATP + L-Aspartate <=> ADP + 4-Phospho-L-aspartate (R00480, EC 2.7.2.4). Catalysed by aspartate kinase: FPV25_00485.
2. 4-Phospho-L-aspartate => L-Aspartate 4-semialdehyde. L-Aspartate 4-semialdehyde + Orthophosphate + NADP+ <=> 4-Phospho-L-aspartate + NADPH + H+ (R02291, EC 1.2.1.11). Catalysed by aspartate-semialdehyde dehydrogenase: FPV25_02365.
3. L-Aspartate 4-semialdehyde => L-Homoserine. L-Homoserine + NAD+ <=> L-Aspartate 4-semialdehyde + NADH + H+ (R01773, EC 1.1.1.3). Catalysed by homoserine dehydrogenase: FPV25_04630. Alternatively: L-Homoserine + NADP+ <=> L-Aspartate 4-semialdehyde + NADPH + H+ (R01775, EC 1.1.1.3). Catalysed by homoserine dehydrogenase: FPV25_04630.
4. L-Homoserine => O-Succinyl-L-homoserine. Succinyl-CoA + L-Homoserine <=> CoA + O-Succinyl-L-homoserine (R01777, EC 2.3.1.46). Catalysed by homoserine O-succinyltransferase/O-acetyltransferase: metA (FPV25_04705).
5. O-Succinyl-L-homoserine => L-Cystathionine. O-Succinyl-L-homoserine + L-Cysteine <=> L-Cystathionine + Succinate (R03260, EC 2.5.1.48). Catalysed by cystathionine gamma-synthase: FPV25_08675.
6. From the product of step 3: L-Homoserine => O-Phospho-L-homoserine. ATP + L-Homoserine <=> ADP + O-Phospho-L-homoserine (R01771, EC 2.7.1.39). Catalysed by homoserine kinase: FPV25_04625.
7. O-Phospho-L-homoserine => L-Cystathionine. Reaction R13363. No gene is listed for this step.
8. L-Cystathionine => L-Homocysteine. L-Cystathionine + H2O <=> L-Homocysteine + Ammonia + Pyruvate (R01286, EC 4.4.1.13). Catalysed by cysteine-S-conjugate beta-lyase: FPV25_06635.
9. L-Homocysteine => L-Methionine. 5-Methyltetrahydropteroyltri-L-glutamate + L-Homocysteine <=> Tetrahydropteroyltri-L-glutamate + L-Methionine (R04405, EC 2.1.1.14). Catalysed by 5-methyltetrahydropteroyltriglutamate--homocysteine methyltransferase: metE (FPV25_05990), FPV25_06130.

## Reaction sequence 2
1. Chorismate => Anthranilate. Chorismate + Ammonia <=> Anthranilate + Pyruvate + H2O (R00985, EC 4.1.3.27). Catalysed by anthranilate synthase component I: FPV25_07025; anthranilate synthase component II: FPV25_07020. Alternatively: Chorismate + L-Glutamine <=> Anthranilate + Pyruvate + L-Glutamate (R00986, EC 4.1.3.27). Catalysed by anthranilate synthase component I: FPV25_07025; anthranilate synthase component II: FPV25_07020.
2. Anthranilate => N-(5-Phospho-D-ribosyl)anthranilate. N-(5-Phospho-D-ribosyl)anthranilate + Diphosphate <=> Anthranilate + 5-Phospho-alpha-D-ribose 1-diphosphate (R01073, EC 2.4.2.18). Catalysed by anthranilate phosphoribosyltransferase: trpD (FPV25_07015).
3. N-(5-Phospho-D-ribosyl)anthranilate <=> 1-(2-Carboxyphenylamino)-1-deoxy-D-ribulose 5-phosphate (R03509, EC 5.3.1.24). Catalysed by phosphoribosylanthranilate isomerase: FPV25_07005.
4. 1-(2-Carboxyphenylamino)-1-deoxy-D-ribulose 5-phosphate => Indoleglycerol phosphate. 1-(2-Carboxyphenylamino)-1-deoxy-D-ribulose 5-phosphate <=> Indoleglycerol phosphate + CO2 + H2O (R03508, EC 4.1.1.48). Catalysed by indole-3-glycerol phosphate synthase: trpC (FPV25_07010).
5. Indoleglycerol phosphate => L-Tryptophan. L-Serine + Indoleglycerol phosphate <=> L-Tryptophan + D-Glyceraldehyde 3-phosphate + H2O (R02722, EC 4.2.1.20). Catalysed by tryptophan synthase alpha chain: FPV25_06995; tryptophan synthase beta chain: trpB (FPV25_07000).

## Reaction sequence 3
1. Glycerone phosphate <=> D-Glyceraldehyde 3-phosphate. D-Glyceraldehyde 3-phosphate <=> Glycerone phosphate (R01015, EC 5.3.1.1). Catalysed by triosephosphate isomerase (TIM): FPV25_01910.
2. D-Glyceraldehyde 3-phosphate <=> 3-Phospho-D-glyceroyl phosphate. D-Glyceraldehyde 3-phosphate + Orthophosphate + NAD+ <=> 3-Phospho-D-glyceroyl phosphate + NADH + H+ (R01061, EC 1.2.1.12). Catalysed by glyceraldehyde 3-phosphate dehydrogenase (phosphorylating): gap (FPV25_01900).
3. 3-Phospho-D-glyceroyl phosphate <=> 3-Phospho-D-glycerate. ATP + 3-Phospho-D-glycerate <=> ADP + 3-Phospho-D-glyceroyl phosphate (R01512, EC 2.7.2.3). Catalysed by phosphoglycerate kinase: FPV25_01905.
4. 3-Phospho-D-glycerate <=> 2-Phospho-D-glycerate. 2-Phospho-D-glycerate <=> 3-Phospho-D-glycerate (R01518, EC 5.4.2.11, 5.4.2.12). Catalysed by 2,3-bisphosphoglycerate-dependent phosphoglycerate mutase: gpmA (FPV25_05480); 2,3-bisphosphoglycerate-independent phosphoglycerate mutase: FPV25_01915.
5. 2-Phospho-D-glycerate <=> Phosphoenolpyruvate. 2-Phospho-D-glycerate <=> Phosphoenolpyruvate + H2O (R00658, EC 4.2.1.11). Catalysed by enolase 1/2/3: FPV25_01920.
6. Phosphoenolpyruvate => Pyruvate. ATP + Pyruvate <=> ADP + Phosphoenolpyruvate (R00200, EC 2.7.1.40). Catalysed by pyruvate kinase: pyk (FPV25_06250), FPV25_07335.

## Reaction sequence 4
1. L-Glutamate => N-Acetyl-L-glutamate. Acetyl-CoA + L-Glutamate <=> CoA + N-Acetyl-L-glutamate (R00259, EC 2.3.1.1). Catalysed by glutamate N-acetyltransferase / amino-acid N-acetyltransferase: argJ (FPV25_01690).
2. N-Acetyl-L-glutamate => N-Acetyl-L-glutamate 5-phosphate. ATP + N-Acetyl-L-glutamate <=> ADP + N-Acetyl-L-glutamate 5-phosphate (R02649, EC 2.7.2.8). Catalysed by acetylglutamate kinase: argB (FPV25_01675).
3. N-Acetyl-L-glutamate 5-phosphate => N-Acetyl-L-glutamate 5-semialdehyde. N-Acetyl-L-glutamate 5-semialdehyde + Orthophosphate + NADP+ <=> N-Acetyl-L-glutamate 5-phosphate + NADPH + H+ (R03443, EC 1.2.1.38). Catalysed by N-acetyl-gamma-glutamyl-phosphate reductase: FPV25_01685.
4. N-Acetyl-L-glutamate 5-semialdehyde => N-Acetylornithine. N-Acetylornithine + 2-Oxoglutarate <=> N-Acetyl-L-glutamate 5-semialdehyde + L-Glutamate (R02283, EC 2.6.1.11). Catalysed by acetylornithine/N-succinyldiaminopimelate aminotransferase: FPV25_01695.
5. N-Acetylornithine => L-Ornithine. N-Acetylornithine + L-Glutamate <=> L-Ornithine + N-Acetyl-L-glutamate (R02282, EC 2.3.1.35). Catalysed by glutamate N-acetyltransferase / amino-acid N-acetyltransferase: argJ.

## Reaction sequence 5
1. D-Fructose 6-phosphate + D-Glyceraldehyde 3-phosphate <=> D-Erythrose 4-phosphate + D-Xylulose 5-phosphate (R01067, EC 2.2.1.1). Catalysed by transketolase: tkt (FPV25_03930).
2. D-Erythrose 4-phosphate + D-Fructose 6-phosphate <=> Sedoheptulose 7-phosphate + D-Glyceraldehyde 3-phosphate. Sedoheptulose 7-phosphate + D-Glyceraldehyde 3-phosphate <=> D-Erythrose 4-phosphate + D-Fructose 6-phosphate (R08575, EC 2.2.1.2). Catalysed by transaldolase: FPV25_01390, fsa (FPV25_03935).
3. Sedoheptulose 7-phosphate + D-Glyceraldehyde 3-phosphate <=> D-Ribose 5-phosphate + D-Xylulose 5-phosphate (R01641, EC 2.2.1.1). Catalysed by transketolase: tkt.
4. D-Xylulose 5-phosphate <=> D-Ribulose 5-phosphate. D-Ribulose 5-phosphate <=> D-Xylulose 5-phosphate (R01529, EC 5.1.3.1). Catalysed by ribulose-phosphate 3-epimerase: FPV25_02435.
5. D-Ribulose 5-phosphate <=> D-Ribose 5-phosphate. D-Ribose 5-phosphate <=> D-Ribulose 5-phosphate (R01056, EC 5.3.1.6). Catalysed by ribose 5-phosphate isomerase A: rpiA (FPV25_02125).

## Reaction sequence 6
1. L-Glutamate => L-Glutamyl 5-phosphate. ATP + L-Glutamate <=> ADP + L-Glutamyl 5-phosphate (R00239, EC 2.7.2.11). Catalysed by glutamate 5-kinase: proB (FPV25_05030).
2. L-Glutamyl 5-phosphate => L-Glutamate 5-semialdehyde. L-Glutamate 5-semialdehyde + Orthophosphate + NADP+ <=> L-Glutamyl 5-phosphate + NADPH + H+ (R03313, EC 1.2.1.41). Catalysed by glutamate-5-semialdehyde dehydrogenase: FPV25_05035.
3. L-Glutamate 5-semialdehyde => (S)-1-Pyrroline-5-carboxylate. L-Glutamate 5-semialdehyde <=> (S)-1-Pyrroline-5-carboxylate + H2O (R03314). Non-enzymatic.
4. (S)-1-Pyrroline-5-carboxylate => L-Proline. L-Proline + NADP+ <=> (S)-1-Pyrroline-5-carboxylate + NADPH + H+ (R01251, EC 1.5.1.2). Catalysed by pyrroline-5-carboxylate reductase: proC (FPV25_07925).

## Reaction sequence 7
1. D-Fructose 6-phosphate <=> D-arabino-Hex-3-ulose 6-phosphate. D-arabino-Hex-3-ulose 6-phosphate <=> D-Fructose 6-phosphate (R05339, EC 5.3.1.27). Catalysed by 6-phospho-3-hexuloisomerase: hxlB (FPV25_08820).
2. D-arabino-Hex-3-ulose 6-phosphate <=> D-Ribulose 5-phosphate. D-Ribulose 5-phosphate + Formaldehyde <=> D-arabino-Hex-3-ulose 6-phosphate (R05338, EC 4.1.2.43). Catalysed by 3-hexulose-6-phosphate synthase: hxlA (FPV25_08815).
3. D-Ribulose 5-phosphate <=> D-Ribose 5-phosphate. Reaction R01056 (rpiA), as in step 5 of reaction sequence 5.

## Reaction sequence 8
1. Carbamoyl phosphate + L-Ornithine => L-Citrulline. Carbamoyl phosphate + L-Ornithine <=> Orthophosphate + L-Citrulline (R01398, EC 2.1.3.3). Catalysed by ornithine carbamoyltransferase: argF (FPV25_01680).
2. L-Citrulline + L-Aspartate => N-(L-Arginino)succinate. ATP + L-Citrulline + L-Aspartate <=> AMP + Diphosphate + N-(L-Arginino)succinate (R01954, EC 6.3.4.5). Catalysed by argininosuccinate synthase: FPV25_04415.
3. N-(L-Arginino)succinate => L-Arginine + Fumarate. N-(L-Arginino)succinate <=> Fumarate + L-Arginine (R01086, EC 4.3.2.1). Catalysed by argininosuccinate lyase: argH (FPV25_04405).

## Reaction sequence 9
1. L-Serine => O-Acetyl-L-serine. L-Serine + Acetyl-CoA <=> O-Acetyl-L-serine + CoA (R00586, EC 2.3.1.30). Catalysed by serine O-acetyltransferase: FPV25_02540, FPV25_03300.
2. O-Acetyl-L-serine + Hydrogen sulfide => L-Cysteine. O-Acetyl-L-serine + Hydrogen sulfide <=> L-Cysteine + Acetate (R00897, EC 2.5.1.47). Catalysed by cysteine synthase: cysK (FPV25_03305), FPV25_05695.

## Reaction sequence 10 (genes listed for only part of it)
1. Pyruvate => (S)-2-Acetolactate. (S)-2-Acetolactate + CO2 <=> 2 Pyruvate (R00226, EC 2.2.1.6). Catalysed by acetolactate synthase I/II/III large subunit: ilvB (FPV25_03970); acetolactate synthase I/III small subunit: FPV25_03975.
2. (S)-2-Acetolactate <=> 3-Hydroxy-3-methyl-2-oxobutanoic acid (R05071, EC 1.1.1.86). Catalysed by ketol-acid reductoisomerase: ilvC (FPV25_03980).
3. 3-Hydroxy-3-methyl-2-oxobutanoic acid => (R)-2,3-Dihydroxy-3-methylbutanoate. (R)-2,3-Dihydroxy-3-methylbutanoate + NADP+ <=> 3-Hydroxy-3-methyl-2-oxobutanoic acid + NADPH + H+ (R04440, EC 1.1.1.86). Catalysed by ketol-acid reductoisomerase: ilvC.
* Alternative to steps 2-3: (S)-2-Acetolactate => (R)-2,3-Dihydroxy-3-methylbutanoate. (R)-2,3-Dihydroxy-3-methylbutanoate + NADP+ <=> (S)-2-Acetolactate + NADPH + H+ (R04439, EC 1.1.1.86). Catalysed by ketol-acid reductoisomerase: ilvC.
4. (R)-2,3-Dihydroxy-3-methylbutanoate => 3-Methyl-2-oxobutanoic acid. Reaction R04441. No gene is listed for this step.
5. 3-Methyl-2-oxobutanoic acid <=> L-Valine. L-Valine + 2-Oxoglutarate <=> 3-Methyl-2-oxobutanoic acid + L-Glutamate (R01214, EC 2.6.1.42). Catalysed by branched-chain amino acid aminotransferase: FPV25_00175, FPV25_06675, FPV25_06830.
6. New starting compound: 2-Oxobutanoate => (S)-2-Aceto-2-hydroxybutanoate. Pyruvate + 2-Oxobutanoate <=> (S)-2-Aceto-2-hydroxybutanoate + CO2 (R08648, EC 2.2.1.6). Catalysed by acetolactate synthase I/II/III large subunit: ilvB; acetolactate synthase I/III small subunit: FPV25_03975.
7. (S)-2-Aceto-2-hydroxybutanoate <=> (R)-3-Hydroxy-3-methyl-2-oxopentanoate (R05069, EC 1.1.1.86). Catalysed by ketol-acid reductoisomerase: ilvC.
8. (R)-3-Hydroxy-3-methyl-2-oxopentanoate => (R)-2,3-Dihydroxy-3-methylpentanoate. (R)-2,3-Dihydroxy-3-methylpentanoate + NADP+ <=> (R)-3-Hydroxy-3-methyl-2-oxopentanoate + NADPH + H+ (R05068, EC 1.1.1.86). Catalysed by ketol-acid reductoisomerase: ilvC.
9. (R)-2,3-Dihydroxy-3-methylpentanoate => (S)-3-Methyl-2-oxopentanoic acid. Reaction R05070. No gene is listed for this step.
10. (S)-3-Methyl-2-oxopentanoic acid <=> L-Isoleucine. L-Isoleucine + 2-Oxoglutarate <=> (S)-3-Methyl-2-oxopentanoic acid + L-Glutamate (R02199, EC 2.6.1.42). Catalysed by branched-chain amino acid aminotransferase: FPV25_00175, FPV25_06675, FPV25_06830.

## Reaction sequence 11 (genes listed for only part of it)
1. L-Aspartate => 4-Phospho-L-aspartate. Reaction R00480 (FPV25_00485), as in step 1 of reaction sequence 1.
2. 4-Phospho-L-aspartate => L-Aspartate 4-semialdehyde. Reaction R02291 (FPV25_02365), as in step 2 of reaction sequence 1.
3. L-Aspartate 4-semialdehyde => (2S,4S)-4-Hydroxy-2,3,4,5-tetrahydrodipicolinate. L-Aspartate 4-semialdehyde + Pyruvate <=> (2S,4S)-4-Hydroxy-2,3,4,5-tetrahydrodipicolinate + H2O (R10147, EC 4.3.3.7). Catalysed by 4-hydroxy-tetrahydrodipicolinate synthase: FPV25_02065.
4. (2S,4S)-4-Hydroxy-2,3,4,5-tetrahydrodipicolinate => 2,3,4,5-Tetrahydrodipicolinate. 2,3,4,5-Tetrahydrodipicolinate + NAD+ + H2O <=> (2S,4S)-4-Hydroxy-2,3,4,5-tetrahydrodipicolinate + NADH + H+ (R04198, EC 1.17.1.8). Catalysed by 4-hydroxy-tetrahydrodipicolinate reductase: FPV25_06375. Alternatively: 2,3,4,5-Tetrahydrodipicolinate + NADP+ + H2O <=> (2S,4S)-4-Hydroxy-2,3,4,5-tetrahydrodipicolinate + NADPH + H+ (R04199, EC 1.17.1.8). Catalysed by 4-hydroxy-tetrahydrodipicolinate reductase: FPV25_06375.
5. 2,3,4,5-Tetrahydrodipicolinate => N-Succinyl-2-L-amino-6-oxoheptanedioate. Reaction R04365. No gene is listed for this step.
6. N-Succinyl-2-L-amino-6-oxoheptanedioate => N-Succinyl-LL-2,6-diaminoheptanedioate. N-Succinyl-LL-2,6-diaminoheptanedioate + 2-Oxoglutarate <=> N-Succinyl-2-L-amino-6-oxoheptanedioate + L-Glutamate (R04475, EC 2.6.1.17). Catalysed by acetylornithine/N-succinyldiaminopimelate aminotransferase: FPV25_01695.
7. N-Succinyl-LL-2,6-diaminoheptanedioate => LL-2,6-Diaminoheptanedioate. N-Succinyl-LL-2,6-diaminoheptanedioate + H2O <=> Succinate + LL-2,6-Diaminoheptanedioate (R02734, EC 3.5.1.18). Catalysed by succinyl-diaminopimelate desuccinylase: FPV25_02985, FPV25_04885.
8. LL-2,6-Diaminoheptanedioate => meso-2,6-Diaminoheptanedioate. Reaction R02735. No gene is listed for this step.
9. meso-2,6-Diaminoheptanedioate => L-Lysine. meso-2,6-Diaminoheptanedioate <=> L-Lysine + CO2 (R00451, EC 4.1.1.20). Catalysed by diaminopimelate decarboxylase: FPV25_01990.

## Reaction sequence 12 (genes listed for only part of it)
1. 5-Phospho-alpha-D-ribose 1-diphosphate => 1-(5-Phospho-D-ribosyl)-ATP. 1-(5-Phospho-D-ribosyl)-ATP + Diphosphate <=> ATP + 5-Phospho-alpha-D-ribose 1-diphosphate (R01071, EC 2.4.2.17). Catalysed by ATP phosphoribosyltransferase: FPV25_07655.
2. 1-(5-Phospho-D-ribosyl)-ATP => Phosphoribosyl-AMP. 1-(5-Phospho-D-ribosyl)-ATP + H2O <=> Phosphoribosyl-AMP + Diphosphate (R04035, EC 3.6.1.31). Catalysed by phosphoribosyl-AMP cyclohydrolase / phosphoribosyl-ATP pyrophosphohydrolase: FPV25_07685.
3. Phosphoribosyl-AMP => 5-(5-Phospho-D-ribosylaminoformimino)-1-(5-phosphoribosyl)-imidazole-4-carboxamide. Phosphoribosyl-AMP + H2O <=> 5-(5-Phospho-D-ribosylaminoformimino)-1-(5-phosphoribosyl)-imidazole-4-carboxamide (R04037, EC 3.5.4.19). Catalysed by phosphoribosyl-AMP cyclohydrolase / phosphoribosyl-ATP pyrophosphohydrolase: FPV25_07685.
4. 5-(5-Phospho-D-ribosylaminoformimino)-1-(5-phosphoribosyl)-imidazole-4-carboxamide <=> N-(5'-Phospho-D-1'-ribulosylformimino)-5-amino-1-(5''-phospho-D-ribosyl)-4-imidazolecarboxamide (R04640, EC 5.3.1.16). Catalysed by phosphoribosylformimino-5-aminoimidazole carboxamide ribotide isomerase: FPV25_07675.
5. N-(5'-Phospho-D-1'-ribulosylformimino)-5-amino-1-(5''-phospho-D-ribosyl)-4-imidazolecarboxamide => D-erythro-1-(Imidazol-4-yl)glycerol 3-phosphate. N-(5'-Phospho-D-1'-ribulosylformimino)-5-amino-1-(5''-phospho-D-ribosyl)-4-imidazolecarboxamide + L-Glutamine <=> D-erythro-1-(Imidazol-4-yl)glycerol 3-phosphate + 1-(5'-Phosphoribosyl)-5-amino-4-imidazolecarboxamide + L-Glutamate (R04558, EC 4.3.2.10). Catalysed by imidazole glycerol-phosphate synthase subunit HisF: hisF (FPV25_07680).
6. D-erythro-1-(Imidazol-4-yl)glycerol 3-phosphate => 3-(Imidazol-4-yl)-2-oxopropyl phosphate. D-erythro-1-(Imidazol-4-yl)glycerol 3-phosphate <=> 3-(Imidazol-4-yl)-2-oxopropyl phosphate + H2O (R03457, EC 4.2.1.19). Catalysed by imidazoleglycerol-phosphate dehydratase: hisB (FPV25_07670).
7. 3-(Imidazol-4-yl)-2-oxopropyl phosphate => L-Histidinol phosphate. L-Histidinol phosphate + 2-Oxoglutarate <=> 3-(Imidazol-4-yl)-2-oxopropyl phosphate + L-Glutamate (R03243, EC 2.6.1.9). Catalysed by histidinol-phosphate aminotransferase: FPV25_07665.
8. L-Histidinol phosphate => L-Histidinol. Reaction R03013. No gene is listed for this step.
9. L-Histidinol => L-Histidinal. L-Histidinol + NAD+ <=> L-Histidinal + NADH + H+ (R03012, EC 1.1.1.23). Catalysed by histidinol dehydrogenase: hisD (FPV25_07660).
10. L-Histidinal => L-Histidine. L-Histidinal + H2O + NAD+ <=> L-Histidine + NADH + H+ (R01163, EC 1.1.1.23). Catalysed by histidinol dehydrogenase: hisD.

## Reaction sequence 13 (genes listed for only part of it)
1. Phosphoenolpyruvate + D-Erythrose 4-phosphate => 2-Dehydro-3-deoxy-D-arabino-heptonate 7-phosphate. Phosphoenolpyruvate + D-Erythrose 4-phosphate + H2O <=> 2-Dehydro-3-deoxy-D-arabino-heptonate 7-phosphate + Orthophosphate (R01826, EC 2.5.1.54). Catalysed by 3-deoxy-7-phosphoheptulonate synthase: FPV25_08490; 3-deoxy-7-phosphoheptulonate synthase: aroF (FPV25_09115).
2. 2-Dehydro-3-deoxy-D-arabino-heptonate 7-phosphate => 3-Dehydroquinate. 2-Dehydro-3-deoxy-D-arabino-heptonate 7-phosphate <=> 3-Dehydroquinate + Orthophosphate (R03083, EC 4.2.3.4). Catalysed by 3-dehydroquinate synthase: aroB (FPV25_09110).
3. 3-Dehydroquinate => 3-Dehydroshikimate. 3-Dehydroquinate <=> 3-Dehydroshikimate + H2O (R03084, EC 4.2.1.10). Catalysed by 3-dehydroquinate dehydratase I: aroD (FPV25_05950).
4. 3-Dehydroshikimate => Shikimate. Reaction R02413. No gene is listed for this step.
5. Shikimate => Shikimate 3-phosphate. ATP + Shikimate <=> ADP + Shikimate 3-phosphate (R02412, EC 2.7.1.71). Catalysed by shikimate kinase: FPV25_06265.
6. Shikimate 3-phosphate => 5-O-(1-Carboxyvinyl)-3-phosphoshikimate. Phosphoenolpyruvate + Shikimate 3-phosphate <=> Orthophosphate + 5-O-(1-Carboxyvinyl)-3-phosphoshikimate (R03460, EC 2.5.1.19). Catalysed by 3-phosphoshikimate 1-carboxyvinyltransferase: aroA (FPV25_06260).
7. 5-O-(1-Carboxyvinyl)-3-phosphoshikimate => Chorismate. 5-O-(1-Carboxyvinyl)-3-phosphoshikimate <=> Chorismate + Orthophosphate (R01714, EC 4.2.3.5). Catalysed by chorismate synthase: aroC (FPV25_06255).

## Reaction sequence 14
1. D-Ribulose 5-phosphate + Formaldehyde <=> D-arabino-Hex-3-ulose 6-phosphate. Reaction R05338 (hxlA), as in step 2 of reaction sequence 7.
2. D-arabino-Hex-3-ulose 6-phosphate <=> D-Fructose 6-phosphate. Reaction R05339 (hxlB), as in step 1 of reaction sequence 7.
3. D-Fructose 6-phosphate <=> D-Fructose 1,6-bisphosphate. ATP + D-Fructose 6-phosphate <=> ADP + D-Fructose 1,6-bisphosphate (R00756, EC 2.7.1.11). Catalysed by 6-phosphofructokinase 1: pfkA (FPV25_06245).
4. D-Fructose 1,6-bisphosphate <=> D-Glyceraldehyde 3-phosphate. D-Fructose 1,6-bisphosphate <=> Glycerone phosphate + D-Glyceraldehyde 3-phosphate (R01068, EC 4.1.2.13). Catalysed by fructose-bisphosphate aldolase, class I: FPV25_05960.

## Reaction sequence 15
1. Chorismate <=> Prephenate (R01715, EC 5.4.99.5). Catalysed by chorismate mutase: FPV25_00835.
2. Prephenate => Phenylpyruvate. Prephenate <=> Phenylpyruvate + H2O + CO2 (R01373, EC 4.2.1.51). Catalysed by prephenate dehydratase: FPV25_04250.
3. Phenylpyruvate => L-Phenylalanine. L-Phenylalanine + 2-Oxoglutarate <=> Phenylpyruvate + L-Glutamate (R00694, EC 2.6.1.9). Catalysed by histidinol-phosphate aminotransferase: FPV25_07665.

## Reaction sequence 16
1. Chorismate => Prephenate. Reaction R01715 (FPV25_00835), as in step 1 of reaction sequence 15.
2. Prephenate => 3-(4-Hydroxyphenyl)pyruvate. Prephenate + NAD+ <=> 3-(4-Hydroxyphenyl)pyruvate + CO2 + NADH + H+ (R01728, EC 1.3.1.12). Catalysed by prephenate dehydrogenase: FPV25_07865.
3. 3-(4-Hydroxyphenyl)pyruvate => L-Tyrosine. L-Tyrosine + 2-Oxoglutarate <=> 3-(4-Hydroxyphenyl)pyruvate + L-Glutamate (R00734, EC 2.6.1.9). Catalysed by histidinol-phosphate aminotransferase: FPV25_07665.

## Reaction sequence 17 (genes listed for only part of it)
1. L-Methionine => S-Adenosyl-L-methionine. Orthophosphate + Diphosphate + S-Adenosyl-L-methionine <=> ATP + L-Methionine + H2O (R00177, EC 2.5.1.6). Catalysed by S-adenosylmethionine synthetase: FPV25_03550.
2. S-Adenosyl-L-methionine => S-Adenosyl-L-homocysteine. Reaction R10404. No gene is listed for this step.
3. S-Adenosyl-L-homocysteine => S-Ribosyl-L-homocysteine. S-Adenosyl-L-homocysteine + H2O <=> S-Ribosyl-L-homocysteine + Adenine (R00194, EC 3.2.2.9). Catalysed by adenosylhomocysteine nucleosidase: FPV25_04455.
4. S-Ribosyl-L-homocysteine => L-Homocysteine. S-Ribosyl-L-homocysteine <=> (S)-4,5-Dihydroxypentane-2,3-dione + L-Homocysteine (R01291, EC 4.4.1.21). Catalysed by S-ribosylhomocysteine lyase: FPV25_02980.
5. L-Homocysteine => L-Cystathionine. Reaction R10305. No gene is listed for this step.
6. L-Cystathionine => L-Cysteine. Reaction R01001. No gene is listed for this step.

## Reaction sequence 18 (genes listed for only part of it)
1. 3-Phospho-D-glycerate <=> 3-Phosphonooxypyruvate. 3-Phospho-D-glycerate + NAD+ <=> 3-Phosphonooxypyruvate + NADH + H+ (R01513, EC 1.1.1.95). Catalysed by D-3-phosphoglycerate dehydrogenase / 2-oxoglutarate reductase: FPV25_07415.
2. 3-Phosphonooxypyruvate <=> O-Phospho-L-serine. O-Phospho-L-serine + 2-Oxoglutarate <=> 3-Phosphonooxypyruvate + L-Glutamate (R04173, EC 2.6.1.52). Catalysed by phosphoserine aminotransferase: serC (FPV25_07420).
3. O-Phospho-L-serine => L-Serine. Reaction R00582. No gene is listed for this step.

## Reaction sequence 19 (genes listed for only part of it)
1. Oxaloacetate + Acetyl-CoA => Citrate. Citrate + CoA <=> Acetyl-CoA + H2O + Oxaloacetate (R00351, EC 2.3.3.5). Catalysed by 2-methylcitrate synthase: FPV25_03440.
2. Citrate => Isocitrate. Reaction R01325 then R01900 or R01324. No gene is listed for this step.
3. Isocitrate => 2-Oxoglutarate. Isocitrate + NAD+ <=> 2-Oxoglutarate + CO2 + NADH + H+ (R00709, EC 1.1.1.41). Catalysed by isocitrate dehydrogenase (NAD+): FPV25_04230.

## Further reactions
* N-Acetyl-L-2-amino-6-oxopimelate => N6-Acetyl-LL-2,6-diaminoheptanedioate. N6-Acetyl-LL-2,6-diaminoheptanedioate + 2-Oxoglutarate <=> N-Acetyl-L-2-amino-6-oxopimelate + L-Glutamate (R04467, EC 2.6.1.-). Catalysed by aminotransferase: FPV25_03420.
* 2,3,4,5-Tetrahydrodipicolinate => LL-2,6-Diaminoheptanedioate. LL-2,6-Diaminoheptanedioate + 2-Oxoglutarate <=> 2,3,4,5-Tetrahydrodipicolinate + L-Glutamate + H2O (R07613, EC 2.6.1.83). Catalysed by LL-diaminopimelate aminotransferase: FPV25_06620.
* L-Threonine => 2-Oxobutanoate. L-Threonine <=> 2-Oxobutanoate + Ammonia (R00996, EC 4.3.1.19). Catalysed by threonine dehydratase: ilvA (FPV25_03985).
* O-Phospho-L-homoserine => L-Threonine. O-Phospho-L-homoserine + H2O <=> L-Threonine + Orthophosphate (R01466, EC 4.2.3.1). Catalysed by threonine synthase: FPV25_02165.
* L-Arogenate => L-Phenylalanine. L-Arogenate <=> L-Phenylalanine + H2O + CO2 (R00691, EC 4.2.1.51). Catalysed by prephenate dehydratase: FPV25_04250.
* D-Ribose 5-phosphate => 5-Phospho-alpha-D-ribose 1-diphosphate. ATP + D-Ribose 5-phosphate <=> AMP + 5-Phospho-alpha-D-ribose 1-diphosphate (R01049, EC 2.7.6.1). Catalysed by ribose-phosphate pyrophosphokinase: FPV25_05630.
* Pyruvate => Oxaloacetate. ATP + Pyruvate + HCO3- <=> ADP + Orthophosphate + Oxaloacetate (R00344, EC 6.4.1.1). Catalysed by pyruvate carboxylase: FPV25_02235.
* L-Glutamate => L-Glutamine. ATP + L-Glutamate + Ammonia <=> ADP + Orthophosphate + L-Glutamine (R00253, EC 6.3.1.2). Catalysed by glutamine synthetase: glnA (FPV25_05310).
* Glycine <=> L-Serine. 5,10-Methylenetetrahydrofolate + Glycine + H2O <=> Tetrahydrofolate + L-Serine (R00945, EC 2.1.2.1). Catalysed by glycine hydroxymethyltransferase: FPV25_00580.
* L-Serine => Pyruvate. L-Serine <=> Pyruvate + Ammonia (R00220, EC 4.3.1.19). Catalysed by threonine dehydratase: ilvA.
* (S)-1-Pyrroline-5-carboxylate => L-Proline. L-Proline + NAD+ <=> (S)-1-Pyrroline-5-carboxylate + NADH + H+ (R01248, EC 1.5.1.2). Catalysed by pyrroline-5-carboxylate reductase: proC.
* O-Phospho-L-serine => L-Cysteine. O-Phospho-L-serine + Hydrogen sulfide <=> L-Cysteine + Orthophosphate (R07274, EC 2.5.1.47). Catalysed by cysteine synthase: cysK, FPV25_05695.
* L-Histidinol => L-Histidine. L-Histidinol + 2 NAD+ + H2O <=> L-Histidine + 2 NADH + 2 H+ (R01158, EC 1.1.1.23). Catalysed by histidinol dehydrogenase: hisD.
* L-Leucine <=> 4-Methyl-2-oxopentanoate. L-Leucine + 2-Oxoglutarate <=> 4-Methyl-2-oxopentanoate + L-Glutamate (R01090, EC 2.6.1.42). Catalysed by branched-chain amino acid aminotransferase: FPV25_00175, FPV25_06675, FPV25_06830.

Name of this pathway: Biosynthesis of amino acids - Carnobacterium sp. PL17GRE32
KEGG pathway carn01230
Class: Pathway map

This map presents a modular architecture of the biosynthesis pathways of twenty amino acids, which may be viewed as consisting of the core part and its extensions. The core part is the KEGG module for conversion of three-carbon compounds from glyceraldehyde-3P to pyruvate, together with the pathways around serine and glycine. This KEGG module is the most conserved one in the KEGG MODULE database and is found in almost all the completely sequenced genomes. The extensions are the pathways containing the reaction modules RM001, RM033, RM032, and RM002 for biosynthesis of branched-chain amino acids (left) and basic amino acids (bottom), and the pathways for biosynthesis of histidine and aromatic amino acids (top right). It is interesting to note that the so-called essential amino acids that cannot be synthesized in human and other organisms generally appear in these extensions. Furthermore, the bottom extension of basic amino acids appears to be most divergent containing multiple pathways for lysine biosynthesis and multiple gene sets for arginine biosynthesis.

## Modules complete in this genome
* Cysteine biosynthesis, serine => cysteine (M00021)
* Tryptophan biosynthesis, chorismate => tryptophan (M00023)
* Ornithine biosynthesis, glutamate => ornithine (M00028)
* Glycolysis, core module involving three-carbon compounds (M00002)
* PRPP biosynthesis, ribose-5P => PRPP (M00005)
* Pentose phosphate pathway, non-oxidative phase, fructose-6P => ribose-5P (M00007)
* Proline biosynthesis, glutamate => proline (M00015)
* Methionine biosynthesis, aspartate => homoserine => methionine (M00017)
* Threonine biosynthesis, aspartate => homoserine => threonine (M00018)
* Pentose phosphate pathway, archaea, fructose-6P => ribose-5P (M00580)
* Arginine biosynthesis, ornithine => arginine (M00844)
